Pentose phosphate pathway in Pseudomonas putida KT2440
Subsystem of CA2 (SystemsBioinformatics/pub-data), a genome-scale metabolic model of Pseudomonas putida KT2440. It holds 12 reactions and 14 genes.
The model file names no subsystems; reactions are grouped by the subsystem or pathway that their identifiers have in BiGG, VMH, KEGG or MetaCyc, so a group may be only a fragment of its pathway.

1. Glucose 6-phosphate dehydrogenase (R_G6PDH2r), EC 1.1.1.49
   NADP+ + D-Glucose 6-phosphate ⇌ H+ + NADPH + 6-phospho-D-glucono-1,5-lactone  (cytosol)
   Genes: PP_1022 or PP_4042 or PP_5351
   Note: BioCyc: META:RXN-14819
MetaNetX (MNX) Equation: MNXR69082
KEGG Reaction: R00835
RHEA: 15841;15842;15843;15844
UniPathway Reaction: UCR00835;UER00408

2. 6-phosphogluconolactonase (R_PGL), EC 3.1.1.31
   H2O + 6-phospho-D-glucono-1,5-lactone → H+ + 6-Phospho-D-gluconate  (cytosol)
   Genes: PP_1023 or PP_2021
   Note: BioCyc: META:6PGLUCONOLACT-RXN
BioPath Reaction: RXN00892
MetaNetX (MNX) Equation: MNXR4190
KEGG Reaction: R02035
RHEA: 12556;12557;12558;12559
UniPathway Reaction: UCR02035;UER00409

3. 6-phosphogluconate dehydratase (R_EDD), EC 4.2.1.12
   6-Phospho-D-gluconate → H2O + 2-Dehydro-3-deoxy-D-gluconate 6-phosphate  (cytosol)
   Genes: PP_1010
   Note: BioCyc: META:PGLUCONDEHYDRAT-RXN
BioPath Reaction: RXN00482
MetaNetX (MNX) Equation: MNXR1874
RHEA: 17277;17278;17279;17280
KEGG Reaction: R02036

4. 2-dehydro-3-deoxy-phosphogluconate aldolase (R_EDA), EC 4.1.2.55
   2-Dehydro-3-deoxy-D-gluconate 6-phosphate → Pyruvate + Glyceraldehyde 3-phosphate  (cytosol)
   Genes: PP_1024
   Note: BioCyc: META:KDPGALDOL-RXN
BioPath Reaction: RXN01469
MetaNetX (MNX) Equation: MNXR55318
KEGG Reaction: R05605
RHEA: 17089;17090;17091;17092
UniPathway Reaction: UCR05605;UER00829

5. Transaldolase (R_TALA), EC 2.2.1.2
   Glyceraldehyde 3-phosphate + Sedoheptulose 7-phosphate ⇌ D-Fructose 6-phosphate + D-Erythrose 4-phosphate  (cytosol)
   Genes: PP_2168
   Note: MetaNetX (MNX) Equation: MNXR84303
KEGG Reaction: R08575

6. Transketolase (R_TKT2), EC 2.2.1.1
   D-Erythrose 4-phosphate + D-Xylulose 5-phosphate ⇌ D-Fructose 6-phosphate + Glyceraldehyde 3-phosphate  (cytosol)
   Genes: PP_4965 or PP_5367
   Note: MetaNetX (MNX) Equation: MNXR84331
KEGG Reaction: R01067

7. Transketolase (R_TKT1), EC 2.2.1.1
   Alpha-D-Ribose 5-phosphate + D-Xylulose 5-phosphate ⇌ Glyceraldehyde 3-phosphate + Sedoheptulose 7-phosphate  (cytosol)
   Genes: PP_4965 or PP_5367
   Note: BioPath Reaction: RXN01131
MetaNetX (MNX) Equation: MNXR69977

8. Phosphogluconate dehydrogenase (R_GND), EC 1.1.1.44
   NADP+ + 6-Phospho-D-gluconate → NADPH + CO2 + D-Ribulose 5-phosphate  (cytosol)
   Genes: PP_4043
   Note: BioCyc: META:6PGLUCONDEHYDROG-RXN;META:RXN-9952
BioPath Reaction: RXN01411
MetaNetX (MNX) Equation: MNXR2793
KEGG Reaction: R01528
RHEA: 10116;10117;10118;10119
UniPathway Reaction: UCR01528;UER00410

9. Ribulose 5-phosphate 3-epimerase (R_RPE), EC 5.1.3.1
   D-Ribulose 5-phosphate ⇌ D-Xylulose 5-phosphate  (cytosol)
   Genes: PP_0415
   Note: BioCyc: META:RIBULP3EPIM-RXN
BioPath Reaction: RXN00191
MetaNetX (MNX) Equation: MNXR4653
KEGG Reaction: R01529
RHEA: 13677;13678;13679;13680
UniPathway Reaction: UCR01529;UER00411

10. Ribose-5-phosphate isomerase (R_RPI), EC 5.3.1.6
   Alpha-D-Ribose 5-phosphate ⇌ D-Ribulose 5-phosphate  (cytosol)
   Genes: PP_5150
   Note: BioPath Reaction: RXN00196
MetaNetX (MNX) Equation: MNXR69867

11. Glucose 6 phosphate isomerase (R_G6PI), EC 5.3.1.9
   D-Glucose 6-phosphate ⇌ Beta D glucose 6 phosphate  (cytosol)
   Genes: PP_1808
   Note: MetaNetX (MNX) Equation: MNXR69084

12. Beta-D-Glucose-6-phosphate NADP+ 1-oxoreductase (R_G6PBDH), EC 1.1.1.49
   NADP+ + Beta D glucose 6 phosphate → H+ + NADPH + 6-phospho-D-glucono-1,5-lactone  (cytosol)
   Genes: PP_1022 or PP_4042
   Note: BioCyc: META:GLU6PDEHYDROG-RXN
MetaNetX (MNX) Equation: MNXR2456
KEGG Reaction: R02736

Genes: PP_1024, PP_1010, PP_1022, PP_4042, PP_5351, PP_1808, PP_4043, PP_1023, PP_2021, PP_0415, PP_5150, PP_2168, PP_4965, PP_5367